# Flagellar assembly - Campylobacter jejuni subsp. jejuni 00-2544
KEGG pathway cjen02040
Organism: Campylobacter jejuni subsp. jejuni 00-2544 (Prokaryotes > Bacteria > Campylobacterota > Campylobacter)
The steps and any description are KEGG's general ones. This genome's genes are matched to them by orthology.
Class: Cellular Processes > Cell motility

Genes
* fliE (N755_00559): flagellar hook-basal body protein FliE [K02408]
* N755_00352: flagellar M-ring protein FliF [K02409]
* N755_00353: flagellar motor switch protein FliG [K02410]
* N755_00354: flagellar assembly protein FliH [K02411]
* N755_00238: ATP synthase [K02412; EC 7.4.2.8]
* N755_00039: flagellar hook-length control protein [K02414]
* N755_01442: flagellar basal body protein FliL [K02415]
* N755_00056: flagellar motor switch protein FliM [K02416]
* N755_00385: flagellar motor switch protein FliN [K02417]
* N755_00055: flagellar motor switch protein FliY [K02417]
* N755_00838: flagellar biosynthesis protein flip [K02419]
* N755_01704: flagellar biosynthesis protein FliQ [K02420]
* N755_01179: flagellar biosynthesis protein FliR [K02421]
* flhA (N755_00890): flagellar biosynthesis protein FlhA [K02400]
* N755_00370: flagellar biosynthesis protein FlhB [K02401]
* N755_00789: flagellar basal body P-ring biosynthesis protein FlgA [K02386]
* N755_00561: flagellar basal body rod protein FlgB [K02387]
* N755_00560: flagellar basal body rod protein FlgC [K02388]
* flgD (N755_00040): flagellar basal body rod modification protein [K02389]
* N755_00041: flagellar hook protein [K02390]
* N755_01759: flagellar hook protein FlgE [K02390]
* N755_00724: flagellar basal body rod protein FlgG [K02391]
* flgG (N755_00725): flagellar basal body rod protein FlgG [K02392]
* N755_00713: flagellar L-ring protein FlgH [K02393]
* N755_01496: flagellar P-ring protein FlgI [K02394]
* N755_01497: hypothetical protein [K02395]
* N755_01500: flagellar hook protein FlgK [K02396]
* N755_00894: lagellar hook-associated protein FlgL [K02397]
* N755_01032: lipoprotein required for motility [K09860]
* N755_01031: hypothetical protein [K24346]
* N755_00747: flagellin [K02406]
* N755_02455: flagellin [K02406]
* N755_02460: flagellin [K02406]
* N755_00581: flagellar capping protein [K02407]
* N755_00582: flagellar biosynthesis protein FliS [K02422]
* N755_00372: flagellar motor protein MotA [K02556]
* N755_00632: membrane protein [K02557]
* N755_00371: flagellar motor protein MotB [K02557]
* N755_01006: RNA polymerase sigma factor RpoD [K03086]
* N755_00699: RNA polymerase sigma54 factor [K03092]
* N755_00057: RNA polymerase sigma 70 [K02405]
